# Cardiolipin Biosynthesis CL(a-13:0/a-13:0/i-12:0/a-13:0)[rac] (SMP0356265)

Organism: Homo sapiens
Category: Metabolite Pathway / Metabolic

## Description
Cardiolipin (CL) is an important component of the inner mitochondrial membrane where it constitutes about 20% of the total lipid composition. It is essential for the optimal function of numerous enzymes that are involved in mitochondrial energy metabolism (Wikipedia). Cardiolipin biosynthesis occurs mainly in the mitochondria, but there also exists an alternative synthesis route for CDP-diacylglycerol that takes place in the endoplasmic reticulum. This second route may supplement this pathway. All membrane-localized enzymes are coloured dark green in the image. First, dihydroxyacetone phosphate (or glycerone phosphate) from glycolysis is used by the cytosolic enzyme glycerol-3-phosphate dehydrogenase [NAD(+)] to synthesize sn-glycerol 3-phosphate. Second, the mitochondrial outer membrane enzyme glycerol-3-phosphate acyltransferase esterifies an acyl-group to the sn-1 position of sn-glycerol 3-phosphate to form 1-acyl-sn-glycerol 3-phosphate (lysophosphatidic acid or LPA). Third, the enzyme 1-acyl-sn-glycerol-3-phosphate acyltransferase converts LPA into phosphatidic acid (PA or 1,2-diacyl-sn-glycerol 3-phosphate) by esterifying an acyl-group to the sn-2 position of the glycerol backbone. PA is then transferred to the inner mitochondrial membrane to continue cardiolipin synthesis. Fourth, magnesium-dependent phosphatidate cytidylyltransferase catalyzes the conversion of PA into CDP-diacylglycerol. Fifth, CDP-diacylglycerol--glycerol-3-phosphate 3-phosphatidyltransferase synthesizes phosphatidylglycerophosphate (PGP). Sixth, phosphatidylglycerophosphatase and protein-tyrosine phosphatase dephosphorylates PGP to form phosphatidylglycerol (PG). Last, cardiolipin synthase catalyzes the synthesis of cardiolipin by transferring a phosphatidyl group from a second CDP-diacylglycerol to PG. It requires a divalent metal cation cofactor.

## Reactions among these elements
1. Dihydroxyacetone phosphate + NADH => Glycerol 3-phosphate + NAD; catalyst: Glycerol-3-phosphate dehydrogenase [NAD(+)], cytoplasmic (GPD1)
2. Anteisotridecanoyl-CoA + Glycerol 3-phosphate => Coenzyme A + LysoPA(a-13:0/0:0); catalyst: Glycerol-3-phosphate acyltransferase (GPAM)
3. LysoPA(a-13:0/0:0) + Anteisotridecanoyl-CoA => PA(a-13:0/a-13:0) + Coenzyme A; catalyst: 1-Acyl-sn-glycerol-3-phosphate acyltransferase epsilon (AGPAT5)
4. Cytidine triphosphate + PA(a-13:0/a-13:0) => Pyrophosphate + CDP-DG(a-13:0/a-13:0); catalyst: Phosphatidate cytidylyltransferase 2 (CDS2)
5. CDP-DG(a-13:0/a-13:0) + Glycerol 3-phosphate => PGP(a-13:0/a-13:0) + Cytidine monophosphate; catalyst: CDP-diacylglycerol--glycerol-3-phosphate 3-phosphatidyltransferase, mitochondrial (PGS1)

## Proteins
Glycerol-3-phosphate dehydrogenase [NAD(+)], cytoplasmic (GPD1, P21695); 1-Acyl-sn-glycerol-3-phosphate acyltransferase epsilon (AGPAT5, Q9NUQ2); Phosphatidate cytidylyltransferase 2 (CDS2, O95674); CDP-diacylglycerol--glycerol-3-phosphate 3-phosphatidyltransferase, mitochondrial (PGS1, Q32NB8); Phosphatidylglycerophosphatase and protein-tyrosine phosphatase 1 (PTPMT1, Q8WUK0); Cardiolipin synthase (CRLS1, Q9UJA2); Glycerol-3-phosphate acyltransferase

## Genes in the diagram
GPAM

## Metabolites
Anteisotridecanoyl-CoA; CDP-DG(a-13:0/a-13:0); CDP-DG(i-12:0/a-13:0); Coenzyme A; Cytidine monophosphate; Cytidine triphosphate; Dihydroxyacetone phosphate; Glycerol 3-phosphate; Hydrogen Ion; LysoPA(a-13:0/0:0); NAD; NADH; PA(a-13:0/a-13:0); PG(16:0/16:0); PGP(a-13:0/a-13:0); Phosphate; Pyrophosphate; Water

## References
PMID 16678169, PMID 21173190, PMID 22409430, PMID 16460752, PMID 24549054, PMID 7772607, PMID 14702039, PMID 17974005